One subsystem of PS_utrecht_gapfilled_RCH2-fructose (NJPBioInfoProjects/bf768_final_project_psimiae_database), a genome-scale metabolic model of an organism or community that the file does not name: 12 reactions and 40 genes.
The model file names no subsystems; reactions are grouped by the subsystem or pathway that their identifiers have in BiGG, VMH, KEGG or MetaCyc, so a group may be only a fragment of its pathway.

- 2 Acetyl-CoA → CoA + Acetoacetyl-CoA in the cytosol. Acetyl-CoA:acetyl-CoA C-acetyltransferase (EC 2.3.1.9), encoded by (PS417_19210 and PS417_03145 and PS417_21220 and PS417_15175 and PS417_10515 and PS417_13855) or PS417_07580.
- Acetoacetyl-CoA + H+ + NADH → NAD + (S)-3-Hydroxybutyryl-CoA in the cytosol. (S)-3-Hydroxybutanoyl-CoA:NAD+ oxidoreductase (EC 1.1.1.211, 1.1.1.35), no gene assigned.
- (S)-3-Hydroxybutyryl-CoA → H2O + Crotonyl-CoA in the cytosol. (S)-3-Hydroxybutanoyl-CoA hydro-lyase (EC 4.2.1.-, 4.2.1.17, 4.2.1.55), encoded by PS417_10680 and PS417_08535 and PS417_21195 and PS417_07030 and PS417_11445 and PS417_22625 and PS417_13845 and PS417_12870 and PS417_19590.
- Crotonyl-CoA + FADH2 → FAD + H+ + Butyryl-CoA in the cytosol. Butanoyl-CoA:oxygen 2-oxidoreductase (EC 1.3.99.-, 1.3.99.2, 1.3.8.1, 1.3.3.6, 1.3.99.3), encoded by PS417_25975 and PS417_18905 and PS417_14510 and PS417_10685 and PS417_25965 and PS417_24590 and PS417_19585 and PS417_16815 and PS417_25960 and PS417_15190 and PS417_04135 and PS417_09185 and PS417_16045 and PS417_14930 and PS417_00580 and PS417_02170 and PS417_16990 and PS417_14420 and PS417_13840 and PS417_17925 and PS417_01080 and PS417_20795 and PS417_13850 and PS417_16810.
- FAD + H+ + Lauroyl-CoA ⇌ FADH2 + (2E)-Dodecenoyl-CoA in the cytosol. Lauroyl-CoA:(acceptor) 2,3-oxidoreductase (EC 1.3.99.-, 1.3.99.13, 1.3.3.6, 1.3.99.3), encoded by PS417_25975 and PS417_18905 and PS417_14510 and PS417_10685 and PS417_25965 and PS417_24590 and PS417_19585 and PS417_16815 and PS417_25960 and PS417_15190 and PS417_04135 and PS417_09185 and PS417_16045 and PS417_14930 and PS417_00580 and PS417_02170 and PS417_16990 and PS417_14420 and PS417_13840 and PS417_17925 and PS417_01080 and PS417_20795 and PS417_13850 and PS417_16810.
- FAD + H+ + Decanoyl-CoA ⇌ FADH2 + (2E)-Decenoyl-CoA in the cytosol. Decanoyl-CoA:(acceptor) 2,3-oxidoreductase (EC 1.3.99.-, 1.3.99.13, 1.3.3.6, 1.3.99.3), encoded by PS417_25975 and PS417_18905 and PS417_14510 and PS417_10685 and PS417_25965 and PS417_24590 and PS417_19585 and PS417_16815 and PS417_25960 and PS417_15190 and PS417_04135 and PS417_09185 and PS417_16045 and PS417_14930 and PS417_00580 and PS417_02170 and PS417_16990 and PS417_14420 and PS417_13840 and PS417_17925 and PS417_01080 and PS417_20795 and PS417_13850 and PS417_16810.
- FAD + H+ + Glutaryl-CoA → CO2 + Crotonyl-CoA + FADH2 in the cytosol. Glutaryl-CoA:(acceptor) 2,3-oxidoreductase (decarboxylating) (EC 1.3.99.7), encoded by PS417_25975 and PS417_18905 and PS417_14510 and PS417_10685 and PS417_25965 and PS417_24590 and PS417_19585 and PS417_16815 and PS417_25960 and PS417_15190 and PS417_04135 and PS417_09185 and PS417_16045 and PS417_14930 and PS417_00580 and PS417_02170 and PS417_16990 and PS417_14420 and PS417_13840 and PS417_17925 and PS417_01080 and PS417_20795 and PS417_13850 and PS417_16810.
- FAD + H+ + Myristoyl-CoA ⇌ FADH2 + (2E)-Tetradecenoyl-CoA in the cytosol. Tetradecanoyl-CoA:(acceptor) 2,3-oxidoreductase (EC 1.3.99.-, 1.3.99.13, 1.3.3.6, 1.3.99.3), encoded by PS417_25975 and PS417_18905 and PS417_14510 and PS417_10685 and PS417_25965 and PS417_24590 and PS417_19585 and PS417_16815 and PS417_25960 and PS417_15190 and PS417_04135 and PS417_09185 and PS417_16045 and PS417_14930 and PS417_00580 and PS417_02170 and PS417_16990 and PS417_14420 and PS417_13840 and PS417_17925 and PS417_01080 and PS417_20795 and PS417_13850 and PS417_16810.
- FAD + H+ + Palmitoyl-CoA ⇌ FADH2 + (2E)-Hexadecenoyl-CoA in the cytosol. Palmitoyl-CoA:oxygen 2-oxidoreductase (EC 1.3.99.-, 1.3.8.9, 1.3.3.6, 1.3.99.13, 1.3.99.3), encoded by PS417_25975 and PS417_18905 and PS417_14510 and PS417_10685 and PS417_25965 and PS417_24590 and PS417_19585 and PS417_16815 and PS417_25960 and PS417_15190 and PS417_04135 and PS417_09185 and PS417_16045 and PS417_14930 and PS417_00580 and PS417_02170 and PS417_16990 and PS417_14420 and PS417_13840 and PS417_17925 and PS417_01080 and PS417_20795 and PS417_13850 and PS417_16810.
- FAD + H+ + Hexanoyl-CoA ⇌ FADH2 + (2E)-Hexenoyl-CoA in the cytosol. Hexanoyl-CoA:(acceptor) 2,3-oxidoreductase (EC 1.3.99.-, 1.3.8.1, 1.3.3.6, 1.3.99.13, 1.3.99.3), encoded by PS417_25975 and PS417_18905 and PS417_14510 and PS417_10685 and PS417_25965 and PS417_24590 and PS417_19585 and PS417_16815 and PS417_25960 and PS417_15190 and PS417_04135 and PS417_09185 and PS417_16045 and PS417_14930 and PS417_00580 and PS417_02170 and PS417_16990 and PS417_14420 and PS417_13840 and PS417_17925 and PS417_01080 and PS417_20795 and PS417_13850 and PS417_16810.
- FAD + H+ + Octanoyl-CoA ⇌ FADH2 + (2E)-Octenoyl-CoA in the cytosol. Octanoyl-CoA:oxygen 2-oxidoreductase (EC 1.3.99.-, 1.3.99.13, 1.3.3.6, 1.3.99.3), encoded by PS417_25975 and PS417_18905 and PS417_14510 and PS417_10685 and PS417_25965 and PS417_24590 and PS417_19585 and PS417_16815 and PS417_25960 and PS417_15190 and PS417_04135 and PS417_09185 and PS417_16045 and PS417_14930 and PS417_00580 and PS417_02170 and PS417_16990 and PS417_14420 and PS417_13840 and PS417_17925 and PS417_01080 and PS417_20795 and PS417_13850 and PS417_16810.
- (2E)-Octenoyl-CoA + NADH + H+ → Octanoyl-CoA + NAD in the cytosol. acyl-CoA dehydrogenase (octanoyl-CoA), no gene assigned.

Subsystem: Fatty Acid Degradation